Organism: Dysgonomonas gadei ATCC BAA-286
Category: Metabolite Pathway / Metabolic
Propagated by homology from SMP0000815

Summary
The creation of L-proline in E. coli starts with L-glutamic acid being phosphorylated through an ATP driven glutamate 5-kinase resulting in a L-glutamic acid 5-phosphate. This compound is then reduced through an NADPH driven gamma glutamyl phosphate reductase resulting in the release of a phosphate, an NADP and a L-glutamic gamma-semialdehyde. L-glutamic gamma-semialdehyde is dehydrated spontaneously, resulting in a release of water,hydrogen ion and 1-Pyrroline-5-carboxylic acid. The latter compound is reduced by an NADPH driven pyrroline-5-carboxylate reductase which is then reduced to L-proline. L-proline works as a repressor of the pyrroline-5-carboxylate reductase enzyme and glutamate 5-kinase. Three genetic loci, proA, proB and proC control the biosynthesis of L-proline in E. coli.The pathway begins with a reaction that is catalyzed by γ-glutamyl kinase, which is encoded by proB. Next, NADPH-dependent reduction of γ-glutamyl phosphate to glutamate-5-semialdehyde, occurs through catalyzation by glutamate-5-semialdehyde dehydrogenase, encoded by proA. Following this, both enzymes join together in a multimeric bi-functional enzyme complex called γ-glutamyl kinase-GP-reductase multienzyme complex. This formation is thought to protect the highly labile glutamyl phosphate from the antagonistic nucleophilic and aqueous environment found in the cell. Finally, NADPH-dependent pyrroline-5-carboxylate reductase encoded by proC catalyzes the reduction of pyrroline 5-carboxylate into L-proline. Proline is metabolized in E. coli by returning to the form of L-glutamate, which is then degraded to α-ketoglutarate,which serves as an intermediary of the TCA cycle. Interestingly enough, L-glutamate, the obligate intermediate of the proline degradation pathway, is not able to serve as an outright source of carbon and energy for E. coli, because the rate at which glutamate transport supplies exogenous glutamate is not adequate. The process by which proline is turned into L-glutamate starts with L-proline interacting with ubiquinone through a bifunctional protein putA resulting in an ubiquinol, a hydrogen ion and a 1-pyrroline-5-carboxylic acid. The latter compound is then hydrated spontaneously resulting in a L-glutamic gamma-semialdehyde. This compound is then processed by interacting with water through an NAD driven bifunctional protein putA resulting in a hydrogen ion, NADH and L-glutamic acid.

Pathway: Proline Metabolism (SMP0382949, PW391077)